Pathway: Exopolysaccharide biosynthesis - Acinetobacter baumannii BJAB0868
KEGG pathway abaj00543
Organism: Acinetobacter baumannii BJAB0868 (Prokaryotes > Bacteria > other Gammaproteobacteria > Acinetobacter)
The steps and any description are KEGG's general ones. This genome's genes are matched to them by orthology.
Only part of this genome's gene assignments is listed here.
Class: Metabolism > Glycan biosynthesis and metabolism

Extracellular polysaccharides or exopolysaccharides (EPS) are diverse macromolecules synthesized by microorganisms and secreted into the surrounding environment. Major parts of biofilms for bacterial communities are formed by exopolysaccharides, such as colonic acid, alginate, Psl polysaccharide, poly-N-acetyl-glucosamine and vibrio polysaccharide. Other examples of EPSs include amylovoran and stewartan in plant-pathogenic bacteria, as well as industrially used xanthan.

Genes
BJAB0868_01561: Serine acetyltransferase [K00640; EC 2.3.1.30]
BJAB0868_01617: Serine acetyltransferase [K00640; EC 2.3.1.30]
